Terpenoid backbone biosynthesis in Helicobacter pylori oki828
Subsystem of 1382926.3 (emmamglass/PATHGENN), a genome-scale metabolic model of Helicobacter pylori oki828. It holds 10 reactions and 9 genes.
The model file names no subsystems; reactions are grouped by the subsystem or pathway that their identifiers have in BiGG, VMH, KEGG or MetaCyc, so a group may be only a fragment of its pathway.
The model names genes by KEGG entries, such as hpyh:HPOKI828_01165. These are probably homologs, not this organism's own genes.

1. 1-Deoxy-D-xylulose-5-phosphate isomeroreductase (rxn19646_c), EC 1.1.1.267
   2-C-methyl-D-erythritol4-phosphate + NADP <=> 1-deoxy-D-xylulose5-phosphate + NADPH + H+  (cytosol)
   Genes: hpyh:HPOKI828_01165

2. (E)-4-hydroxy-3-methylbut-2-en-1-yl-diphosphate:oxidized ferredoxin (rxn32619_c), EC 1.17.7.1
   2-C-methyl-D-erythritol2-4-cyclodiphosphate + 2 H+ + 2 Reducedferredoxin <=> H2O + 1-Hydroxy-2-methyl-2-butenyl 4-diphosphate + 2 Oxidizedferredoxin  (cytosol)
   Genes: hpye:HPOKI154_03200

3. (E)-4-hydroxy-3-methylbut-2-en-1-yl diphosphate reductase (rxn26481_c), EC 1.17.1.2
   1-Hydroxy-2-methyl-2-butenyl 4-diphosphate + NADH + H+ => DMAPP + H2O + NAD  (cytosol)
   Genes: hpu:HPCU_05340 or piv:NCTC13079_00754

4. (2E,6E)-farnesyl diphosphate synthetase (rxn38135_c), EC 2.5.1.1
   Isopentenyldiphosphate + DMAPP => PPi + H+ + Geranyldiphosphate  (cytosol)
   Genes: hpyh:HPOKI828_04705

5. (2E,6E)-farnesyl diphosphate synthase (rxn38104_c), EC 2.5.1.10
   Geranyldiphosphate + Isopentenyldiphosphate => PPi + H+ + Farnesyldiphosphate  (cytosol)
   Genes: hpyh:HPOKI828_04705

6. (2E,6E)-Farnesyl-Diphosphate:Isopentenyl-Diphosphate Farnesyltranstransferase (Adding 5 Isopentenyl Units) (rxn09037_c), EC 2.5.1.90
   Farnesyldiphosphate + 5 Isopentenyldiphosphate => Farnesylfarnesylgeraniol + 5 PPi + 5 H+  (cytosol)
   Genes: hpyh:HPOKI828_01305

7. (E)-4-hydroxy-3-methylbut-2-en-1-yl diphosphate reductase (rxn19956_c), EC 1.17.1.2
   NADPH + H+ + 1-Hydroxy-2-methyl-2-butenyl 4-diphosphate => Isopentenyldiphosphate + H2O + NADP  (cytosol)
   Genes: hpu:HPCU_05340 or piv:NCTC13079_00754

8. Di-Trans,Poly-Cis-Decaprenyl-Diphosphate:Isopentenyl-Diphosphate (rxn32376_c), EC 2.5.1.31
   trans,trans,cis-Geranylgeranyl diphosphate + 7 Isopentenyldiphosphate => 7 PPi + 7 H+ + Bactoprenyl diphosphate  (cytosol)
   Genes: hpyg:HPOKI673_06125

9. 2-C-methyl-D-erythritol 2,4-cyclodiphosphate synthase (rxn28646_c), EC 4.6.1.12
   CMP + 2-C-methyl-D-erythritol2-4-cyclodiphosphate => 2-phospho-4--cytidine5-diphospho-2-C-methyl-D-erythritol  (cytosol)
   Genes: hpyh:HPOKI828_02235

10. Cdp-Me Kinase (rxn27525_c), EC 2.7.1.148
   4--cytidine5-diphospho-2-C-methyl-D-erythritol + ATP <=> ADP + H+ + 2-phospho-4--cytidine5-diphospho-2-C-methyl-D-erythritol  (cytosol)
   Genes: hpyh:HPOKI828_07225